AGORA2 Escherichia coli KTE10: Arginine and proline metabolism
Organism: Escherichia coli KTE10
44 reactions and 70 genes.

1. 1-Pyrroline-4-hydroxy-2-carboxylate aminohydrolase (decyclizing), EC 3.5.4.22
   1-Pyrroline-4-hydroxy-2-carboxylate + H2O + H+ <-> 2,5-Dioxopentanoate + Ammonium  (cytosol)
   Genes: WCM_RS12245
   MetaNetX MNXR93752

2. 5-deoxyadenosine nuclosidase
   5-Deoxyadenosine + H2O -> 5-deoxyribose + Adenine  (cytosol)

3. Trans-aconitate methyltransferase, EC 2.1.1.144
   trans-Aconitate + S-Adenosyl-L-methionine -> E-3-carboxy-2-pentenedioate 6-methyl ester + S-Adenosyl-L-homocysteine  (cytosol)
   Genes: WCM_RS06290 or WCM_RS06285 or WP_001515353.1
   MetaNetX MNXR441

4. S-Adenosyl-L-methionine:[myelin-basic-protein]-arginine N-omega methyltransferase
   S-Adenosyl-L-methionine + [Myeline basic protein] L-arginine <-> S-Adenosyl-L-homocysteine + H+ + [Myeline basic protein] N(omega)-methyl-L-arginine  (cytosol)
   Genes: WP_001514771.1

5. acetylornithine transaminase, EC 2.6.1.11
   N(2)-acetyl-L-ornithine + 2-Oxoglutarate <-> 2-acetamido-5-oxopentanoate + L-glutamate  (cytosol)
   Genes: 1169330.3.1442_7.peg
   MetaNetX MNXR30610

6. glutamate 5-kinase, EC 2.7.2.11
   ATP + L-glutamate -> ADP + L-Glutamate 5-phosphate  (cytosol)
   Genes: 1169330.3.2238.peg
   MetaNetX MNXR32778

7. Glutamate-5-semialdehyde dehydrogenase, reversible, EC 1.2.1.41
   L-Glutamate 5-phosphate + H+ + NADPH <-> L-Glutamate 5-semialdehyde + NADP+ + phosphate  (cytosol)
   Genes: WCM_RS12935
   MetaNetX MNXR2454

8. ornithine transacetylase, EC 2.3.1.35
   N(2)-acetyl-L-ornithine + L-glutamate <-> N-acetyl-L-glutamate(2-) + Ornithine  (cytosol)
   Genes: 1169330.3.1441_17.peg
   MetaNetX MNXR32051

9. acetylglutamate kinase, EC 2.7.2.8
   N-acetyl-L-glutamate(2-) + ATP -> N-acetyl-L-gamma-glutamyl phosphate(3-) + ADP  (cytosol)
   Genes: (WCM_RS16635 or WP_024189805.1) or (WP_024189805.1 or WCM_RS16635)
   MetaNetX MNXR382

10. L-Arginine:glycine amidinotransferase
   4-Aminobutanoate + L-arginine <-> 4-Guanidinobutanoate + Ornithine  (cytosol)
   Genes: WCM_RS14105 or WP_001515339.1 or WCM_RS16695 or WCM_RS10035 or WCM_RS01250 or WCM_RS06370 or WP_000130189.1

11. 4-Guanidinobutanoate amidinohydrolase
   4-Guanidinobutanoate + H2O <-> 4-Aminobutanoate + Urea  (cytosol)
   Genes: WCM_RS12575 or WP_001514964.1

12. Adenosylmethionine Decarboxylase, EC 4.1.1.50
   S-Adenosyl-L-methionine + H+ -> S-Adenosylmethioninamine + CO2  (cytosol)
   Genes: WCM_RS13585
   Rhea 15984; KEGG R00178; MetaNetX MNXR95455

13. allophanate hydrolase, EC 3.5.1.54
   Allophanate + H2O + 3 H+ -> 2 CO2 + 2 Ammonium  (cytosol)
   Genes: WP_000912724.1 or (WCM_RS10935 and WCM_RS10930)
   MetaNetX MNXR81667

14. amidase, EC 3.5.1.4
   4-Guanidinobutanamide + H2O -> 4-Guanidinobutanoate + Ammonium  (cytosol)
   Genes: WCM_RS13045
   MetaNetX MNXR81677

15. amidase, EC 3.5.1.4
   H2O + 2-Phenylacetamide -> Ammonium + phenylacetate  (cytosol)
   Genes: WCM_RS13045
   MetaNetX MNXR81678

16. amidase, EC 3.5.1.4
   Acetamide + H2O -> Acetate + Ammonium  (cytosol)
   Genes: WCM_RS13045
   MetaNetX MNXR81680

17. amidase, EC 3.5.1.4
   Acrylamide + H2O -> acrylate + Ammonium  (cytosol)
   Genes: WCM_RS13045
   MetaNetX MNXR81681

18. arginine decarboxylase, EC 4.1.1.19
   L-arginine + H+ -> agmatinium(2+) + CO2  (cytosol)
   Genes: WCM_RS15500 or WCM_RS21850 or (WP_001300904.1 or WP_001514851.1)
   MetaNetX MNXR778

19. agmatinase, EC 3.5.3.11
   agmatinium(2+) + H2O -> Putrescine + Urea  (cytosol)
   Genes: WP_000105566.1 or WCM_RS21855
   MetaNetX MNXR558

20. Spermidine:putrescine 4-aminobutyltransferase
   Putrescine + Spermidine <-> trimethylenediaminium + Homospermidine  (cytosol)
   Genes: WP_001295694.1 or WCM_RS16730

21. Putrescine:putrescine 4-aminobutyltransferase (ammonia-forming)
   2 Putrescine <-> Homospermidine + Ammonium  (cytosol)
   Genes: WP_001295694.1 or WCM_RS16730

22. Putrescine Transaminase, EC 2.6.1.29
   2-Oxoglutarate + Putrescine -> 4-Aminobutanal + L-glutamate  (cytosol)
   Genes: WP_032142041.1 or WCM_RS21210
   MetaNetX MNXR32288

23. Arginine racemase
   L-arginine <-> D-arginine  (cytosol)
   Genes: WCM_RS01740 or WCM_RS17345

24. Arginine succinyltransferase, EC 2.3.1.109
   L-arginine + Succinyl-CoA -> CoA + H+ + N2-Succinyl-L-arginine  (cytosol)
   Genes: WCM_RS05180 or WP_001515426.1
   MetaNetX MNXR879

25. Succinylarginine dihydrolase, EC 2.6.1.69
   2 H2O + 2 H+ + N2-Succinyl-L-arginine -> CO2 + 2 Ammonium + N2-Succinyl-L-ornithine  (cytosol)
   Genes: WP_001515425.1 or WCM_RS05190
   MetaNetX MNXR84149

26. Succinylornithine transaminase, EC 2.6.1.81
   2-Oxoglutarate + N2-Succinyl-L-ornithine -> L-glutamate + N2-Succinyl-L-glutamate 5-semialdehyde  (cytosol)
   Genes: WCM_RS05175
   MetaNetX MNXR32423

27. Succinylglutamic semialdehyde dehydrogenase, EC 1.2.1.71
   H2O + NAD+ + N2-Succinyl-L-glutamate 5-semialdehyde -> 2 H+ + NADH + N2-Succinyl-L-glutamate  (cytosol)
   Genes: WCM_RS05185
   MetaNetX MNXR4831

28. Succinylglutamate desuccinylase, EC 3.5.1.96
   H2O + N2-Succinyl-L-glutamate -> L-glutamate + Succinate  (cytosol)
   Genes: (WP_000368506.1 or WCM_RS05195) or (WCM_RS05195 or WP_000368506.1)
   MetaNetX MNXR32394

29. Carbamate kinase
   ATP + CO2 + Ammonium -> ADP + Carbamoyl phosphate + 2 H+  (cytosol)
   Genes: WP_001514961.1 or WCM_RS12640 or WCM_RS11745 or WP_000855388.1

30. N-acetylornithine carbamoyltransferase, EC 2.1.3.9
   N(2)-acetyl-L-ornithine + Carbamoyl phosphate -> N-Acetyl-L-citrulline + phosphate  (cytosol)
   Genes: WCM_RS06400 or WP_000098614.1 or WP_000087280.1 or WP_001515332.1 or WCM_RS21865 or WCM_RS01245
   MetaNetX MNXR8742

31. Creatinine iminohydrolase
   creatinine + H2O + H+ <-> N-Methylhydantoin + Ammonium  (cytosol)
   Genes: WCM_RS07590 or WP_001176295.1

32. L-Erythro-4-Hydroxyglutamate:2-Oxoglutarate Aminotransferase, EC 2.6.1.1
   2-Oxoglutarate + erythro-4-hydroxy-L-glutamate(1-) -> 4-hydroxy-2-oxoglutarate(2-) + L-glutamate  (cytosol)
   Genes: WCM_RS09305 or WP_000462687.1
   MetaNetX MNXR33771

33. 2-dehydro-3-deoxy-phosphogluconate aldolase, EC 4.1.2.14
   4-hydroxy-2-oxoglutarate(2-) <-> glyoxylate + Pyruvate  (cytosol)
   Genes: (WCM_RS04660 and WCM_RS04660) or WCM_RS04660
   MetaNetX MNXR1487

34. gamma-glutamyl-gamma aminobutyric acid dehydrogenase, EC 1.2.1.-
   gamma-glutamyl-gamma-butyraldehyde + H2O + NADP+ <-> gamma-glutamyl-gamma aminobutyric acid + 2 H+ + NADPH  (cytosol)
   Genes: WCM_RS07475 or (WP_000799956.1 or WCM_RS19470)
   MetaNetX MNXR2598

35. Gamma-glutamyl-gamma aminobutyric acid dehydrogenase, NAD, EC 1.2.1.-
   gamma-glutamyl-gamma-butyraldehyde + H2O + NAD+ <-> gamma-glutamyl-gamma aminobutyric acid + 2 H+ + NADH  (cytosol)
   Genes: WCM_RS07475 or (WP_000799956.1 or WCM_RS19470)
   MetaNetX MNXR85589

36. methylthioadenosine nucleosidase, EC 3.2.2.16
   5-Methylthioadenosine + H2O -> 5-Methylthio-D-ribose + Adenine  (cytosol)
   Genes: WCM_RS13390 and WCM_RS13390
   MetaNetX MNXR3638

37. L-ProlineNADP+ 5-oxidoreductase, EC 1.5.1.2
   NADP+ + L-proline <-> 1-Pyrroline-5-carboxylate + 2 H+ + NADPH  (cytosol)
   Genes: WCM_RS12375 or WP_001295331.1
   MetaNetX MNXR7299

38. L-ProlineNAD+ 5-Oxidoreductase, EC 1.5.1.2, 1.5.99.8
   NAD+ + L-proline -> 1-Pyrroline-5-carboxylate + 2 H+ + NADH  (cytosol)
   Genes: WCM_RS12375 or WP_001295331.1
   Rhea 14108; KEGG R01248; MetaNetX MNXR102303

39. Proline Dehydrogenase, EC 1.5.-.-, 1.5.99.8
   FAD + L-proline -> 1-Pyrroline-5-carboxylate + FADH2 + H+  (cytosol)
   Genes: WCM_RS08865
   KEGG R10507; MetaNetX MNXR103187

40. Proline dehydrogenase (trans-4-Hydroxy-L-proline), EC 1.5.99.8
   trans-4-hydroxy-L-proline + FAD <-> L-1-Pyrroline-3-hydroxy-5-carboxylate + FADH2 + H+  (cytosol)
   Genes: WCM_RS08865
   MetaNetX MNXR85051

41. Glutathionylspermidine amidase, EC 3.5.1.78
   Glutathionylspermidine + H2O -> Reduced glutathione + Spermidine  (cytosol)
   Genes: WCM_RS21600
   MetaNetX MNXR2822

42. Glutathionylspermidine synthetase, EC 6.3.1.8
   ATP + Reduced glutathione + Spermidine -> ADP + Glutathionylspermidine + H+ + phosphate  (cytosol)
   Genes: WCM_RS21600
   MetaNetX MNXR2823

43. Spermidine acetyltransferase, EC 2.3.1.57
   Acetyl-CoA + Spermidine -> N(1)-acetylspermidinium(2+) + CoA + H+  (cytosol)
   Genes: WP_001138581.1 or WCM_RS05995
   MetaNetX MNXR104491

44. Spermidine acetyltransferase (N8), EC 2.3.1.57, 2.6.1.29
   Acetyl-CoA + Spermidine -> CoA + H+ + N(8)-acetylspermidinium(2+)  (cytosol)
   Genes: WCM_RS05995 or WP_001138581.1
   MetaNetX MNXR104492

Genes: WCM_RS12245, WCM_RS12575, WP_001514964.1, WCM_RS16635, WP_024189805.1, WCM_RS06400, WP_000098614.1, WP_000087280.1, WP_001515332.1, WCM_RS21865, WCM_RS01245, WCM_RS06290, WCM_RS06285, WP_001515353.1, 1169330.3.1442_7.peg, WCM_RS13585, WP_000105566.1, WCM_RS21855, WP_000912724.1, WCM_RS10935, WCM_RS10930, WCM_RS13045, WCM_RS14105, WP_001515339.1, WCM_RS16695, WCM_RS10035, WCM_RS01250, WCM_RS06370, WP_000130189.1, WCM_RS15500, WCM_RS21850, WP_001300904.1, WP_001514851.1, WCM_RS01740, WCM_RS17345, WCM_RS05180, WP_001515426.1, WP_001514961.1, WCM_RS12640, WCM_RS11745, WP_000855388.1, WCM_RS07590, WP_001176295.1, WCM_RS04660, WCM_RS09305, WP_000462687.1, WCM_RS12935, WCM_RS07475, WP_000799956.1, WCM_RS19470, 1169330.3.2238.peg, WCM_RS21600, WP_001514771.1, WCM_RS13390, 1169330.3.1441_17.peg, WCM_RS12375, WP_001295331.1, WCM_RS08865, WP_001295694.1, WCM_RS16730, WP_032142041.1, WCM_RS21210, WP_001515425.1, WCM_RS05190, WP_000368506.1, WCM_RS05195, WCM_RS05185, WCM_RS05175, WP_001138581.1, WCM_RS05995